AGORA2 Staphylococcus aureus subsp aureus C101: Glycerophospholipid metabolism
Organism: Staphylococcus aureus subsp aureus C101
160 reactions and 21 genes.

1. 14-methyl-hexa-decanoyl-ACP[acyl-carrier-protein] transferase, EC 2.3.1.180
   14-methyl-hexa-decanoyl-ACP + CoA <-> acyl carrier protein + fa12coa,Anteiso-C17:0 CoA Anteisoheptadecanoyl-CoA  (cytosol)
   Genes: SARG_RS10780

2. 2-methylbutanoyl-CoA[acyl-carrier-protein] transferase, EC 2.3.1.180
   2-methylbutanoyl-CoA(4-) + acyl carrier protein <-> 2-methylbutanoyl-ACP,2-methylbutyryl-ACP + CoA  (cytosol)
   Genes: SARG_RS10780

3. 12-methyl-tetra-decanoyl-ACP[acyl-carrier-protein] transferase, EC 2.3.1.180
   12-methyl-tetra-decanoyl-ACP + CoA <-> acyl carrier protein + fa4coa,Anteiso-C15:0 CoA Anteisopentadecanoyl-CoA  (cytosol)
   Genes: SARG_RS10780

4. 2-methylpropionyl-CoA[acyl-carrier-protein] transferase, EC 2.3.1.180
   acyl carrier protein + isobutyryl-CoA(4-) <-> 2-methylpropionyl-ACP,isobutyryl-ACP + CoA  (cytosol)
   Genes: SARG_RS10780

5. 14-methyl-pentadecanoyl-ACP[acyl-carrier-protein] transferase, EC 2.3.1.180
   14-methyl-pentadecanoyl-ACP + CoA <-> acyl carrier protein + fa6coa,Iso-C16:0 CoA Isohexadecanoyl-CoA  (cytosol)
   Genes: SARG_RS10780

6. 15-methyl-hexa-decanoyl-ACP[acyl-carrier-protein] transferase, EC 2.3.1.180
   15-methyl-hexa-decanoyl-ACP + CoA <-> acyl carrier protein + fa11coa, Iso-C17:0 CoA Isoheptadecanoyl-CoA  (cytosol)
   Genes: SARG_RS10780

7. 13-methyl-tetra-decanoyl-ACP[acyl-carrier-protein] transferase, EC 2.3.1.180
   13-methyl-tetra-decanoyl-ACP + CoA <-> acyl carrier protein + fa3coa,Iso-C15:0 CoA Isopentadecanoyl-CoA  (cytosol)
   Genes: SARG_RS10780

8. 12-methyl-tridecanoyl-ACP[acyl-carrier-protein] transferase, EC 2.3.1.180
   12-methyl-tridecanoyl-ACP + CoA <-> acyl carrier protein + fa1coa,Iso-C14:0 CoA Isotetradecanoyl-CoA  (cytosol)
   Genes: SARG_RS10780

9. 3-methylbutanoyl-CoA[acyl-carrier-protein] transferase, EC 2.3.1.180
   acyl carrier protein + Isovaleryl-CoA <-> 3-methylbutanoyl-ACP,isovaleryl-ACP + CoA  (cytosol)
   Genes: SARG_RS10780

10. hexadecanoyl-ACP[acyl-carrier-protein] transferase, EC 2.3.1.180
   CoA + Palmitoyl-ACP (n-C16:0ACP) <-> acyl carrier protein + Palmitoyl-CoA (n-C16:0CoA)  (cytosol)
   Genes: SARG_RS10780

11. stearyl-ACP[acyl-carrier-protein] transferase, EC 2.3.1.180
   CoA + Octadecanoyl-ACP (n-C18:0ACP) <-> acyl carrier protein + Stearoyl-CoA (n-C18:0CoA)  (cytosol)
   Genes: SARG_RS10780

12. tetradecanoyl-ACP[acyl-carrier-protein] transferase, EC 2.3.1.180
   CoA + Myristoyl-ACP (n-C14:0ACP) <-> acyl carrier protein + Tetradecanoyl-CoA (n-C14:0CoA)  (cytosol)
   Genes: SARG_RS10780

13. myristoyl-1-acylglycerol-3-phosphate O-acyltransferase, EC 2.3.1.51
   1-tetradecanoyl-sn-glycerol 3-phosphate + Tetradecanoyl-CoA (n-C14:0CoA) -> CoA + 1,2-ditetradecanoyl-sn-glycerol 3-phosphate  (cytosol)
   Genes: SARG_RS13525

14. CDP-diacylglycerol synthetase (n-C14:0), EC 2.7.7.41
   CTP + H+ + 1,2-ditetradecanoyl-sn-glycerol 3-phosphate -> CDP-1,2-ditetradecanoylglycerol + Diphosphate  (cytosol)
   Genes: SARG_RS10940

15. Phosphatidylglycerol synthase (n-C14:0), EC 2.7.8.5
   CDP-1,2-ditetradecanoylglycerol + Glycerol 3-phosphate -> CMP + H+ + Phosphatidylglycerophosphate (ditetradecanoyl, n-C14:0)  (cytosol)
   Genes: SARG_RS11050

16. stearoyl-1-acylglycerol-3-phosphate O-acyltransferase, EC 2.3.1.51
   1-octadecanoyl-sn-glycerol 3-phosphate + Stearoyl-CoA (n-C18:0CoA) -> CoA + 1,2-dioctadecanoyl-sn-glycerol 3-phosphate  (cytosol)
   Genes: SARG_RS13525

17. CDP-diacylglycerol synthetase (n-C18:0), EC 2.7.7.41
   CTP + H+ + 1,2-dioctadecanoyl-sn-glycerol 3-phosphate -> CDP-1,2-dioctadecanoylglycerol + Diphosphate  (cytosol)
   Genes: SARG_RS10940

18. Phosphatidylglycerol synthase (n-C18:0), EC 2.7.8.5
   CDP-1,2-dioctadecanoylglycerol + Glycerol 3-phosphate -> CMP + H+ + Phosphatidylglycerophosphate (dioctadecanoyl, n-C18:0)  (cytosol)
   Genes: SARG_RS11050

19. phosphatidylglycerol phosphate phosphatase (n-C18:0), EC 3.1.3.27
   H2O + Phosphatidylglycerophosphate (dioctadecanoyl, n-C18:0) -> Phosphatidylglycerol (dioctadecanoyl, n-C18:0) + phosphate  (cytosol)

20. stearoyl-cardiolipin synthase, EC 2.7.8.-
   2 Phosphatidylglycerol (dioctadecanoyl, n-C18:0) <-> cardiolipin (tetraoctadecanoyl, n-C18:0) + Glycerol  (cytosol)
   Genes: SARG_RS11275 or SARG_RS15375

21. myristoyl-cardiolipin synthase, EC 2.7.8.-
   2 Phosphatidylglycerol (ditetradecanoyl, n-C14:0) <-> cardiolipin (tetratetradecanoyl, n-C14:0) + Glycerol  (cytosol)
   Genes: SARG_RS15375 or SARG_RS11275

22. palmitoyl-cardiolipin synthase, EC 2.7.8.-
   2 Phosphatidylglycerol (dihexadecanoyl, n-C16:0) <-> cardiolipin (tetrahexadecanoyl, n-C16:0) + Glycerol  (cytosol)
   Genes: SARG_RS11275 or SARG_RS15375

23. anteisopentadecanoyl-cardiolipin synthase, EC 2.7.8.-
   2 Phosphatidylglycerol (12-methyl-tetradecanoyl, anteiso-C15) <-> cardiolipin (12-methyl-tetradecanoyl, anteiso-C15) + Glycerol  (cytosol)
   Genes: SARG_RS11275 or SARG_RS15375

24. anteisoheptadecanoyl-cardiolipin synthase, EC 2.7.8.-
   2 Phosphatidylglycerol (14-methyl-hexadecanoyl, anteiso-C17) <-> cardiolipin (14-methyl-hexadecanoyl, anteiso-C17) + Glycerol  (cytosol)
   Genes: SARG_RS15375 or SARG_RS11275

25. isotetradecanoyl-cardiolipin synthase, EC 2.7.8.-
   2 Phosphatidylglycerol (12-methyltridecanoyl, iso-C14) <-> cardiolipin (12-methyl-tridecanoyl, iso-C14) + Glycerol  (cytosol)
   Genes: SARG_RS11275 or SARG_RS15375

26. isopentadecanoyl-cardiolipin synthase, EC 2.7.8.-
   2 Phosphatidylglycerol (13-methyltetradecanoyl, iso-C15) <-> cardiolipin (13-methyl-tetradecanoyl, iso-C15) + Glycerol  (cytosol)
   Genes: SARG_RS11275 or SARG_RS15375

27. isohexadecanoyl-cardiolipin synthase, EC 2.7.8.-
   2 Phosphatidylglycerol (14-methylpentadecanoyl, iso-C16) <-> cardiolipin (14-methyl-pentadecanoyl, iso-C16) + Glycerol  (cytosol)
   Genes: SARG_RS11275 or SARG_RS15375

28. isoheptadecanoyl-cardiolipin synthase, EC 2.7.8.-
   2 Phosphatidylglycerol (15-methyl-hexadecanoyl, iso-C17) <-> cardiolipin (15-methyl-hexadecanoyl, iso-C17) + Glycerol  (cytosol)
   Genes: SARG_RS15375 or SARG_RS11275

29. Glycerol Kinase, EC 2.7.1.30
   ATP + Glycerol -> ADP + Glycerol 3-phosphate + H+  (cytosol)
   Genes: SARG_RS11130

30. glycerol-3-phosphate acyltransferase (C12:0), EC 2.3.1.15
   Dodecanoyl-ACP (n-C12:0ACP) + Glycerol 3-phosphate -> 1-acyl-sn-glycerol 3-phosphate(2-) + acyl carrier protein  (cytosol)
   Genes: SARG_RS10775 and SARG_RS11440

31. 1-tetradecanoyl-sn-glycerol 3-phosphate O-acyltransferase (n-C12:0), EC 2.3.1.51
   1-acyl-sn-glycerol 3-phosphate(2-) + Dodecanoyl-ACP (n-C12:0ACP) -> acyl carrier protein + 1,2-didodecanoyl-sn-glycerol 3-phosphate  (cytosol)
   Genes: SARG_RS13525

32. CDP-diacylglycerol synthetase (n-C12:0), EC 2.7.7.41
   CTP + H+ + 1,2-didodecanoyl-sn-glycerol 3-phosphate -> CDP-1,2-didodecanoylglycerol + Diphosphate  (cytosol)
   Genes: SARG_RS10940

33. Phosphatidylglycerol synthase (n-C12:0), EC 2.7.8.5
   CDP-1,2-didodecanoylglycerol + Glycerol 3-phosphate -> CMP + H+ + Phosphatidylglycerophosphate (didodecanoyl, n-C12:0)  (cytosol)
   Genes: SARG_RS11050

34. Lysophospholipase L1 (2-acylglycerophosphotidate, n-C12:0), EC 3.1.1.5
   1-acyl-sn-glycerol 3-phosphate(2-) + H2O -> laurate + Glycerol 3-phosphate + H+  (cytosol)
   Genes: SARG_RS11140 or SARG_RS13700

35. glycerol-3-phosphate acyltransferase (C14:0), EC 2.3.1.15
   Glycerol 3-phosphate + Myristoyl-ACP (n-C14:0ACP) -> 1-tetradecanoyl-sn-glycerol 3-phosphate + acyl carrier protein  (cytosol)
   Genes: SARG_RS11440 and SARG_RS10775

36. 1-tetradecanoyl-sn-glycerol 3-phosphate O-acyltransferase (n-C14:0), EC 2.3.1.51
   1-tetradecanoyl-sn-glycerol 3-phosphate + Myristoyl-ACP (n-C14:0ACP) -> acyl carrier protein + 1,2-ditetradecanoyl-sn-glycerol 3-phosphate  (cytosol)
   Genes: SARG_RS13525

37. Lysophospholipase L1 (2-acylglycerophosphotidate, n-C14:0), EC 3.1.1.5
   1-tetradecanoyl-sn-glycerol 3-phosphate + H2O -> Glycerol 3-phosphate + H+ + tetradecanoate (n-C14:0)  (cytosol)
   Genes: SARG_RS11140 or SARG_RS13700

38. glycerol-3-phosphate acyltransferase (C14:1), EC 2.3.1.15
   Glycerol 3-phosphate + cis-tetradec-7-enoyl-[acyl-carrier protein] (n-C14:1) -> 1-tetradec-7-enoyl-sn-glycerol 3-phosphate + acyl carrier protein  (cytosol)
   Genes: SARG_RS10775 and SARG_RS11440

39. 1-tetradec-7-enoyl-sn-glycerol 3-phosphate O-acyltransferase (n-C14:1), EC 2.3.1.51
   1-tetradec-7-enoyl-sn-glycerol 3-phosphate + cis-tetradec-7-enoyl-[acyl-carrier protein] (n-C14:1) -> acyl carrier protein + 1,2-ditetradec-7-enoyl-sn-glycerol 3-phosphate  (cytosol)
   Genes: SARG_RS13525

40. CDP-diacylglycerol synthetase (n-C14:1), EC 2.7.7.41
   CTP + H+ + 1,2-ditetradec-7-enoyl-sn-glycerol 3-phosphate -> CDP-1,2-ditetradec-7-enoylglycerol + Diphosphate  (cytosol)
   Genes: SARG_RS10940

41. Phosphatidylglycerol synthase (n-C14:1), EC 2.7.8.5
   CDP-1,2-ditetradec-7-enoylglycerol + Glycerol 3-phosphate -> CMP + H+ + Phosphatidylglycerophosphate (ditetradec-7-enoyl, n-C14:1)  (cytosol)
   Genes: SARG_RS11050

42. Lysophospholipase L1 (2-acylglycerophosphotidate, n-C14:1), EC 3.1.1.5
   1-tetradec-7-enoyl-sn-glycerol 3-phosphate + H2O -> Glycerol 3-phosphate + H+ + tetradecenoate (n-C14:1)  (cytosol)
   Genes: SARG_RS13700 or SARG_RS11140

43. glycerol-3-phosphate acyltransferase (C16:0), EC 2.3.1.15
   Glycerol 3-phosphate + Palmitoyl-ACP (n-C16:0ACP) -> 1-hexadecanoyl-sn-glycerol 3-phosphate + acyl carrier protein  (cytosol)
   Genes: SARG_RS11440 and SARG_RS10775

44. palmitoyl-1-acylglycerol-3-phosphate O-acyltransferase, EC 2.3.1.51
   1-hexadecanoyl-sn-glycerol 3-phosphate + Palmitoyl-CoA (n-C16:0CoA) -> CoA + 1,2-dihexadecanoyl-sn-glycerol 3-phosphate  (cytosol)
   Genes: SARG_RS13525

45. CDP-diacylglycerol synthetase (n-C16:0), EC 2.7.7.41
   CTP + H+ + 1,2-dihexadecanoyl-sn-glycerol 3-phosphate -> CDP-1,2-dihexadecanoylglycerol + Diphosphate  (cytosol)
   Genes: SARG_RS10940

46. Phosphatidylglycerol synthase (n-C16:0), EC 2.7.8.5
   CDP-1,2-dihexadecanoylglycerol + Glycerol 3-phosphate -> CMP + H+ + Phosphatidylglycerophosphate (dihexadecanoyl, n-C16:0)  (cytosol)
   Genes: SARG_RS11050

47. 1-hexadecanoyl-sn-glycerol 3-phosphate O-acyltransferase (n-C16:0), EC 2.3.1.51
   1-hexadecanoyl-sn-glycerol 3-phosphate + Palmitoyl-ACP (n-C16:0ACP) -> acyl carrier protein + 1,2-dihexadecanoyl-sn-glycerol 3-phosphate  (cytosol)
   Genes: SARG_RS13525

48. Lysophospholipase L1 (2-acylglycerophosphotidate, n-C16:0), EC 3.1.1.5
   1-hexadecanoyl-sn-glycerol 3-phosphate + H2O -> Glycerol 3-phosphate + H+ + Hexadecanoate (n-C16:0)  (cytosol)
   Genes: SARG_RS11140 or SARG_RS13700

49. glycerol-3-phosphate acyltransferase (C16:1), EC 2.3.1.15
   Glycerol 3-phosphate + cis-hexadec-9-enoyl-[acyl-carrier protein] (n-C16:1) -> 1-hexadec-9-enoyl-sn-glycerol 3-phosphate + acyl carrier protein  (cytosol)
   Genes: SARG_RS11440 and SARG_RS10775

50. 1-hexadec-7-enoyl-sn-glycerol 3-phosphate O-acyltransferase (n-C16:1), EC 2.3.1.51
   1-hexadec-9-enoyl-sn-glycerol 3-phosphate + cis-hexadec-9-enoyl-[acyl-carrier protein] (n-C16:1) -> acyl carrier protein + 1,2-dihexadec-9-enoyl-sn-glycerol 3-phosphate  (cytosol)
   Genes: SARG_RS13525

51. CDP-diacylglycerol synthetase (n-C16:1), EC 2.7.7.41
   CTP + H+ + 1,2-dihexadec-9-enoyl-sn-glycerol 3-phosphate -> CDP-1,2-dihexadec-9-enoylglycerol + Diphosphate  (cytosol)
   Genes: SARG_RS10940

52. Phosphatidylglycerol synthase (n-C16:1), EC 2.7.8.5
   CDP-1,2-dihexadec-9-enoylglycerol + Glycerol 3-phosphate -> CMP + H+ + Phosphatidylglycerophosphate (dihexadec-9-enoyl, n-C16:1)  (cytosol)
   Genes: SARG_RS11050

53. Lysophospholipase L1 (2-acylglycerophosphotidate, n-C16:1), EC 3.1.1.5
   1-hexadec-9-enoyl-sn-glycerol 3-phosphate + H2O -> Glycerol 3-phosphate + H+ + Hexadecenoate (n-C16:1)  (cytosol)
   Genes: SARG_RS13700 or SARG_RS11140

54. glycerol-3-phosphate acyltransferase (C18:0), EC 2.3.1.15
   Glycerol 3-phosphate + Octadecanoyl-ACP (n-C18:0ACP) -> 1-octadecanoyl-sn-glycerol 3-phosphate + acyl carrier protein  (cytosol)
   Genes: SARG_RS11440 and SARG_RS10775

55. 1-octadecanoyl-sn-glycerol 3-phosphate O-acyltransferase (n-C18:0), EC 2.3.1.51
   1-octadecanoyl-sn-glycerol 3-phosphate + Octadecanoyl-ACP (n-C18:0ACP) -> acyl carrier protein + 1,2-dioctadecanoyl-sn-glycerol 3-phosphate  (cytosol)
   Genes: SARG_RS13525

56. Phosphatidate phosphatase (n-C18:0), EC 3.1.3.4
   H2O + 1,2-dioctadecanoyl-sn-glycerol 3-phosphate -> 1,2-Diacyl-sn-glycerol (dioctadecanoyl, n-C18:0) + phosphate  (cytosol)

57. diacylglycerol kinase (n-C18:0), EC 2.7.1.107
   1,2-Diacyl-sn-glycerol (dioctadecanoyl, n-C18:0) + ATP -> ADP + H+ + 1,2-dioctadecanoyl-sn-glycerol 3-phosphate  (cytosol)
   Genes: SARG_RS12820

58. Lysophospholipase L1 (2-acylglycerophosphotidate, n-C18:0), EC 3.1.1.5
   1-octadecanoyl-sn-glycerol 3-phosphate + H2O -> Glycerol 3-phosphate + H+ + octadecanoate (n-C18:0)  (cytosol)
   Genes: SARG_RS11140 or SARG_RS13700

59. glycerol-3-phosphate acyltransferase (C18:1), EC 2.3.1.15
   Glycerol 3-phosphate + cis-octadec-11-enoyl-[acyl-carrier protein] (n-C18:1) -> 1-octadec-11-enoyl-sn-glycerol 3-phosphate + acyl carrier protein  (cytosol)
   Genes: SARG_RS11440 and SARG_RS10775

60. 1-octadec-7-enoyl-sn-glycerol 3-phosphate O-acyltransferase (n-C18:1), EC 2.3.1.51
   1-octadec-11-enoyl-sn-glycerol 3-phosphate + cis-octadec-11-enoyl-[acyl-carrier protein] (n-C18:1) -> acyl carrier protein + 1,2-dioctadec-11-enoyl-sn-glycerol 3-phosphate  (cytosol)
   Genes: SARG_RS13525

61. CDP-diacylglycerol synthetase (n-C18:1), EC 2.7.7.41
   CTP + H+ + 1,2-dioctadec-11-enoyl-sn-glycerol 3-phosphate -> CDP-1,2-dioctadec-11-enoylglycerol + Diphosphate  (cytosol)
   Genes: SARG_RS10940

62. Phosphatidylglycerol synthase (n-C18:1), EC 2.7.8.5
   CDP-1,2-dioctadec-11-enoylglycerol + Glycerol 3-phosphate -> CMP + H+ + Phosphatidylglycerophosphate (dioctadec-11-enoyl, n-C18:1)  (cytosol)
   Genes: SARG_RS11050

63. Lysophospholipase L1 (2-acylglycerophosphotidate, n-C18:1), EC 3.1.1.5
   1-octadec-11-enoyl-sn-glycerol 3-phosphate + H2O -> Glycerol 3-phosphate + H+ + octadecenoate (n-C18:1)  (cytosol)
   Genes: SARG_RS11140 or SARG_RS13700

64. anteisopentadecanoyl-glycerol-3-phosphate O-acyltransferase, EC 2.3.1.15
   fa4coa,Anteiso-C15:0 CoA Anteisopentadecanoyl-CoA + Glycerol 3-phosphate + H+ -> 1-anteisopentadecanoyl-sn-glycerol 3-phosphate (12-methyl-tetradecanoyl, anteiso-C15) + CoA  (cytosol)
   Genes: SARG_RS10775 and SARG_RS11440

65. anteisopentadecanoyl-1-acylglycerol-3-phosphate O-acyltransferase, EC 2.3.1.51
   1-anteisopentadecanoyl-sn-glycerol 3-phosphate (12-methyl-tetradecanoyl, anteiso-C15) + fa4coa,Anteiso-C15:0 CoA Anteisopentadecanoyl-CoA -> CoA + H+ + 1,2-dianteisopentadecanoyl-sn-glycerol 3-phosphate (12-methyl-tetradecanoyl, anteiso-C15)  (cytosol)
   Genes: SARG_RS13525

66. anteisopentadecanoyl-phosphatidate cytidylyltransferase, EC 2.7.7.41
   CTP + H+ + 1,2-dianteisopentadecanoyl-sn-glycerol 3-phosphate (12-methyl-tetradecanoyl, anteiso-C15) -> CDP-1,2-dianteisopentadecanoylglycerol (12-methyl-tetradecanoyl, anteiso-C15) + Diphosphate  (cytosol)
   Genes: SARG_RS10940

67. anteisopentadecanoyl-CDPdiacylglycerolsn-glycerol-3-phosphate 3-phosphatidyltransferase, EC 2.7.8.5
   CDP-1,2-dianteisopentadecanoylglycerol (12-methyl-tetradecanoyl, anteiso-C15) + Glycerol 3-phosphate -> CMP + H+ + Phosphatidylglycerophosphate (12-methyl-tetradecanoyl, anteiso-C15)  (cytosol)
   Genes: SARG_RS11050

68. anteisoheptadecanoyl-glycerol-3-phosphate O-acyltransferase, EC 2.3.1.15
   fa12coa,Anteiso-C17:0 CoA Anteisoheptadecanoyl-CoA + Glycerol 3-phosphate -> 1-anteisoheptadecanoyl-sn-glycerol 3-phosphate (14-methyl-hexadecanoyl, anteiso-C17) + CoA  (cytosol)
   Genes: SARG_RS10775 and SARG_RS11440

69. anteisoheptadecanoyl-1-acylglycerol-3-phosphate O-acyltransferase, EC 2.3.1.51
   1-anteisoheptadecanoyl-sn-glycerol 3-phosphate (14-methyl-hexadecanoyl, anteiso-C17) + fa12coa,Anteiso-C17:0 CoA Anteisoheptadecanoyl-CoA -> CoA + 1,2-dianteisoheptadecanoyl-sn-glycerol 3-phosphate (14-methyl-hexadecanoyl, anteiso-C17)  (cytosol)
   Genes: SARG_RS13525

70. anteisoheptadecanoyl-phosphatidate cytidylyltransferase, EC 2.7.7.41
   CTP + H+ + 1,2-dianteisoheptadecanoyl-sn-glycerol 3-phosphate (14-methyl-hexadecanoyl, anteiso-C17) -> CDP-1,2-dianteisoheptadecanoylglycerol (14-methyl-hexadecanoyl, anteiso-C17) + Diphosphate  (cytosol)
   Genes: SARG_RS10940

71. anteisoheptadecanoyl-CDPdiacylglycerolsn-glycerol-3-phosphate 3-phosphatidyltransferase, EC 2.7.8.5
   CDP-1,2-dianteisoheptadecanoylglycerol (14-methyl-hexadecanoyl, anteiso-C17) + Glycerol 3-phosphate -> CMP + H+ + Phosphatidylglycerophosphate (14-methyl-hexadecanoyl, anteiso-C17)  (cytosol)
   Genes: SARG_RS11050

72. anteisoheptadecanoyl-Phosphatidylglycerophosphate phosphohydrolase, EC 3.1.3.27
   H2O + Phosphatidylglycerophosphate (14-methyl-hexadecanoyl, anteiso-C17) -> Phosphatidylglycerol (14-methyl-hexadecanoyl, anteiso-C17) + phosphate  (cytosol)

73. anteisoheptadecanoyl-CDPdiacylglycerol-serine O-phosphatidyltransferase, EC 2.7.8.8
   CDP-1,2-dianteisoheptadecanoylglycerol (14-methyl-hexadecanoyl, anteiso-C17) + L-serine -> CMP + H+ + Phosphatidylserine (14-methyl-hexadecanoyl, anteiso-C17)  (cytosol)

74. anteisoheptadecanoyl-phosphatidylserine decarboxylase, EC 4.1.1.65
   H+ + Phosphatidylserine (14-methyl-hexadecanoyl, anteiso-C17) -> CO2 + Phosphatidylethanolamine (14-methyl-hexadecanoyl, anteiso-C17)  (cytosol)

75. anteisoheptadecanoyl-phosphatidic acid phosphatase, EC 3.1.3.4
   H2O + 1,2-dianteisoheptadecanoyl-sn-glycerol 3-phosphate (14-methyl-hexadecanoyl, anteiso-C17) -> 1,2-Dianteisoheptadecanoyl-sn-glycerol + phosphate  (cytosol)

76. anteisoheptadecanoyl-UDP-glucosyltransferase (monoglucosyl)
   1,2-Dianteisoheptadecanoyl-sn-glycerol + UDPglucose <-> H+ + Monoglucosyl-1,2 dianteisoheptadecanoylglycerol + UDP  (cytosol)
   Genes: SARG_RS09680

77. anteisoheptadecanoyl-UDP-glucosyltransferase (diglucosyl)
   Monoglucosyl-1,2 dianteisoheptadecanoylglycerol + UDPglucose <-> Diglucosyl-1,2 dianteisoheptadecanoylglycerol + H+ + UDP  (cytosol)
   Genes: SARG_RS09680

78. anteisoheptadecanoyl-Diacylglycerol kinase, EC 2.7.1.107
   1,2-Dianteisoheptadecanoyl-sn-glycerol + ATP -> ADP + H+ + 1,2-dianteisoheptadecanoyl-sn-glycerol 3-phosphate (14-methyl-hexadecanoyl, anteiso-C17)  (cytosol)
   Genes: SARG_RS12820

79. isotetradecanoyl-glycerol-3-phosphate O-acyltransferase, EC 2.3.1.15
   Glycerol 3-phosphate + H+ + fa1coa,Iso-C14:0 CoA Isotetradecanoyl-CoA -> 1-isotetradecanoyl-sn-glycerol 3-phosphate (12-methyl-tridecanoyl, iso-C14) + CoA  (cytosol)
   Genes: SARG_RS11440 and SARG_RS10775

80. isotetradecanoyl-1-acylglycerol-3-phosphate O-acyltransferase, EC 2.3.1.51
   1-isotetradecanoyl-sn-glycerol 3-phosphate (12-methyl-tridecanoyl, iso-C14) + fa1coa,Iso-C14:0 CoA Isotetradecanoyl-CoA -> CoA + H+ + 1,2-diisotetradecanoyl-sn-glycerol 3-phosphate (12-methyl-tridecanoyl, iso-C14)  (cytosol)
   Genes: SARG_RS13525

81. isotetradecanoyl-phosphatidate cytidylyltransferase, EC 2.7.7.41
   CTP + H+ + 1,2-diisotetradecanoyl-sn-glycerol 3-phosphate (12-methyl-tridecanoyl, iso-C14) -> CDP-1,2-diisotetradecanoylglycerol (12-methyl-tridecanoyl, iso-C14) + Diphosphate  (cytosol)
   Genes: SARG_RS10940

82. isotetradecanoyl-CDPdiacylglycerolsn-glycerol-3-phosphate 3-phosphatidyltransferase, EC 2.7.8.5
   CDP-1,2-diisotetradecanoylglycerol (12-methyl-tridecanoyl, iso-C14) + Glycerol 3-phosphate -> CMP + H+ + Phosphatidylglycerophosphate (12-methyltridecanoyl, iso-C14)  (cytosol)
   Genes: SARG_RS11050

83. isopentadecanoyl-glycerol-3-phosphate O-acyltransferase, EC 2.3.1.15
   Glycerol 3-phosphate + H+ + fa3coa,Iso-C15:0 CoA Isopentadecanoyl-CoA -> 1-isopentadecanoyl-sn-glycerol 3-phosphate (13-methyl-tetradecanoyl, iso-C15) + CoA  (cytosol)
   Genes: SARG_RS11440 and SARG_RS10775

84. isopentadecanoyl-1-acylglycerol-3-phosphate O-acyltransferase, EC 2.3.1.51
   1-isopentadecanoyl-sn-glycerol 3-phosphate (13-methyl-tetradecanoyl, iso-C15) + fa3coa,Iso-C15:0 CoA Isopentadecanoyl-CoA -> CoA + H+ + 1,2-diisopentadecanoyl-sn-glycerol 3-phosphate (13-methyl-tetradecanoyl, iso-C15)  (cytosol)
   Genes: SARG_RS13525

85. isopentadecanoyl-phosphatidate cytidylyltransferase, EC 2.7.7.41
   CTP + H+ + 1,2-diisopentadecanoyl-sn-glycerol 3-phosphate (13-methyl-tetradecanoyl, iso-C15) -> CDP-1,2-diisopentadecanoylglycerol (13-methyl-tetradecanoyl, iso-C15) + Diphosphate  (cytosol)
   Genes: SARG_RS10940

86. isopentadecanoyl-CDPdiacylglycerolsn-glycerol-3-phosphate 3-phosphatidyltransferase, EC 2.7.8.5
   CDP-1,2-diisopentadecanoylglycerol (13-methyl-tetradecanoyl, iso-C15) + Glycerol 3-phosphate -> CMP + H+ + Phosphatidylglycerophosphate (13-methyltetradecanoyl, iso-C15)  (cytosol)
   Genes: SARG_RS11050

87. isohexadecanoyl-glycerol-3-phosphate O-acyltransferase, EC 2.3.1.15
   Glycerol 3-phosphate + H+ + fa6coa,Iso-C16:0 CoA Isohexadecanoyl-CoA -> 1-isohexadecanoyl-sn-glycerol 3-phosphate (14-methyl-pentadecanoyl, iso-C16) + CoA  (cytosol)
   Genes: SARG_RS11440 and SARG_RS10775

88. isohexadecanoyl-1-acylglycerol-3-phosphate O-acyltransferase, EC 2.3.1.51
   1-isohexadecanoyl-sn-glycerol 3-phosphate (14-methyl-pentadecanoyl, iso-C16) + fa6coa,Iso-C16:0 CoA Isohexadecanoyl-CoA -> CoA + H+ + 1,2-diisohexadecanoyl-sn-glycerol 3-phosphate (14-methyl-pentadecanoyl, iso-C16)  (cytosol)
   Genes: SARG_RS13525

89. isohexadecanoyl-phosphatidate cytidylyltransferase, EC 2.7.7.41
   CTP + H+ + 1,2-diisohexadecanoyl-sn-glycerol 3-phosphate (14-methyl-pentadecanoyl, iso-C16) -> CDP-1,2-diisohexadecanoylglycerol (14-methyl-pentadecanoyl, iso-C16) + Diphosphate  (cytosol)
   Genes: SARG_RS10940

90. isohexadecanoyl-CDPdiacylglycerolsn-glycerol-3-phosphate 3-phosphatidyltransferase, EC 2.7.8.5
   CDP-1,2-diisohexadecanoylglycerol (14-methyl-pentadecanoyl, iso-C16) + Glycerol 3-phosphate -> CMP + H+ + Phosphatidylglycerophosphate (14-methylpentadecanoyl, iso-C16)  (cytosol)
   Genes: SARG_RS11050

91. isoheptadecanoyl-glycerol-3-phosphate O-acyltransferase, EC 2.3.1.15
   Glycerol 3-phosphate + fa11coa, Iso-C17:0 CoA Isoheptadecanoyl-CoA -> 1-isoheptadecanoyl-sn-glycerol 3-phosphate (15-methyl-hexadecanoyl, iso-C17) + CoA  (cytosol)
   Genes: SARG_RS10775 and SARG_RS11440

92. isoheptadecanoyl-1-acylglycerol-3-phosphate O-acyltransferase, EC 2.3.1.51
   1-isoheptadecanoyl-sn-glycerol 3-phosphate (15-methyl-hexadecanoyl, iso-C17) + fa11coa, Iso-C17:0 CoA Isoheptadecanoyl-CoA -> CoA + 1,2-diisoheptadecanoyl-sn-glycerol 3-phosphate (15-methyl-hexadecanoyl, iso-C17)  (cytosol)
   Genes: SARG_RS13525

93. isoheptadecanoyl-phosphatidate cytidylyltransferase, EC 2.7.7.41
   CTP + H+ + 1,2-diisoheptadecanoyl-sn-glycerol 3-phosphate (15-methyl-hexadecanoyl, iso-C17) -> CDP-1,2-diisoheptadecanoylglycerol (15-methyl-hexadecanoyl, iso-C17) + Diphosphate  (cytosol)
   Genes: SARG_RS10940

94. isoheptadecanoyl-CDPdiacylglycerolsn-glycerol-3-phosphate 3-phosphatidyltransferase, EC 2.7.8.5
   CDP-1,2-diisoheptadecanoylglycerol (15-methyl-hexadecanoyl, iso-C17) + Glycerol 3-phosphate -> CMP + H+ + Phosphatidylglycerophosphate (15-methyl-hexadecanoyl, iso-C17)  (cytosol)
   Genes: SARG_RS11050

95. isoheptadecanoyl-Phosphatidylglycerophosphate phosphohydrolase, EC 3.1.3.27
   H2O + Phosphatidylglycerophosphate (15-methyl-hexadecanoyl, iso-C17) -> Phosphatidylglycerol (15-methyl-hexadecanoyl, iso-C17) + phosphate  (cytosol)

96. isoheptadecanoyl-CDPdiacylglycerol-serine O-phosphatidyltransferase, EC 2.7.8.8
   CDP-1,2-diisoheptadecanoylglycerol (15-methyl-hexadecanoyl, iso-C17) + L-serine -> CMP + H+ + Phosphatidylserine (15-methyl-hexadecanoyl, iso-C17)  (cytosol)

97. isoheptadecanoyl-phosphatidylserine decarboxylase, EC 4.1.1.65
   H+ + Phosphatidylserine (15-methyl-hexadecanoyl, iso-C17) -> CO2 + Phosphatidylethanolamine (15-methyl-hexadecanoyl, iso-C17)  (cytosol)

98. isoheptadecanoyl-phosphatidic acid phosphatase, EC 3.1.3.4
   H2O + 1,2-diisoheptadecanoyl-sn-glycerol 3-phosphate (15-methyl-hexadecanoyl, iso-C17) -> 1,2-Diisoheptadecanoyl-sn-glycerol + phosphate  (cytosol)

99. isoheptadecanoyl-Diacylglycerol kinase, EC 2.7.1.107
   1,2-Diisoheptadecanoyl-sn-glycerol + ATP -> ADP + H+ + 1,2-diisoheptadecanoyl-sn-glycerol 3-phosphate (15-methyl-hexadecanoyl, iso-C17)  (cytosol)
   Genes: SARG_RS12820

100. glycerol-3-phosphate cytidylyltransferase, EC 2.7.7.39
   CTP + Glycerol 3-phosphate + H+ -> CDPglycerol + Diphosphate  (cytosol)
   Genes: SARG_RS08150

101. Glycerol-3-Phosphate Dehydrogenase (NAD), EC 1.1.1.94
   Glycerol 3-phosphate + NAD+ <-> Dihydroxyacetone phosphate + H+ + NADH  (cytosol)
   Genes: SARG_RS12035

102. Alkaline Phosphatase, EC 3.1.3.1
   Dihydroxyacetone phosphate + H2O -> glycerone + phosphate  (cytosol)
   Genes: SARG_RS04945

103. glycerol-3-phosphate dehydrogenase (NADP), EC 1.1.1.94
   Glycerol 3-phosphate + NADP+ -> Dihydroxyacetone phosphate + H+ + NADPH  (cytosol)
   Genes: SARG_RS12035

104. glycerol-3-phosphate dehydrogenase (ubiquinone-8), EC 1.1.99.5
   Glycerol 3-phosphate + Ubiquinone-8 -> Dihydroxyacetone phosphate + Ubiquinol-8  (cytosol)
   Genes: SARG_RS11135

105. glycerol-3-phosphate dehydrogenase (menaquinone-8), EC 1.1.99.5
   Glycerol 3-phosphate + Menaquinone 8 -> Dihydroxyacetone phosphate + Menaquinol 8  (cytosol)
   Genes: SARG_RS11135

106. glycerol-3-phosphate dehydrogenase (demethylmenaquinone-8), EC 1.1.99.5
   2-Demethylmenaquinone 8 + Glycerol 3-phosphate -> 2-Demethylmenaquinol 8 + Dihydroxyacetone phosphate  (cytosol)
   Genes: SARG_RS11135

107. glycerol 3 phosphate dehydrogenase FAD irreversible
   FAD + Glycerol 3-phosphate -> Dihydroxyacetone phosphate + FADH2  (cytosol)
   Genes: SARG_RS11135

108. Phosphatidylserine syntase (n-C18:0), EC 2.7.8.8
   CDP-1,2-dioctadecanoylglycerol + L-serine -> CMP + H+ + phosphatidylserine (dioctadecanoyl, n-C18:0)  (cytosol)

109. Phosphatidylserine decarboxylase (n-C18:0), EC 4.1.1.65
   H+ + phosphatidylserine (dioctadecanoyl, n-C18:0) -> CO2 + phosphatidylethanolamine (dioctadecanoyl, n-C18:0)  (cytosol)

110. anteisopentadecanoyl-UDP-glucosyltransferase (monoglucosyl)
   1,2-Dianteisopentadecanoyl-sn-glycerol + UDPglucose <-> H+ + Monoglucosyl-1,2 dianteisopentadecanoylglycerol + UDP  (cytosol)
   Genes: SARG_RS09680

111. anteisopentadecanoyl-UDP-glucosyltransferase (diglucosyl)
   Monoglucosyl-1,2 dianteisopentadecanoylglycerol + UDPglucose <-> Diglucosyl-1,2 dianteisopentadecanoylglycerol + H+ + UDP  (cytosol)
   Genes: SARG_RS09680

112. 6-carboxyhexanoate-CoA ligase, EC 6.2.1.14
   ATP + CoA + Pimelate -> AMP + Pimeloyl-CoA + Diphosphate  (cytosol)

113. diacylglycerol kinase (n-C12:0), EC 2.7.1.107
   1,2-Diacyl-sn-glycerol (didodecanoyl, n-C12:0) + ATP -> ADP + H+ + 1,2-didodecanoyl-sn-glycerol 3-phosphate  (cytosol)
   Genes: SARG_RS12820

114. diacylglycerol kinase (n-C14:0), EC 2.7.1.107
   1,2-Diacyl-sn-glycerol (ditetradecanoyl, n-C14:0) + ATP -> ADP + H+ + 1,2-ditetradecanoyl-sn-glycerol 3-phosphate  (cytosol)
   Genes: SARG_RS12820

115. diacylglycerol kinase (n-C14:1), EC 2.7.1.107
   1,2-Diacyl-sn-glycerol (ditetradec-7-enoyl, n-C14:1) + ATP -> ADP + H+ + 1,2-ditetradec-7-enoyl-sn-glycerol 3-phosphate  (cytosol)
   Genes: SARG_RS12820

116. diacylglycerol kinase (n-C16:0), EC 2.7.1.107
   1,2-Diacyl-sn-glycerol (dihexadecanoyl, n-C16:0) + ATP -> ADP + H+ + 1,2-dihexadecanoyl-sn-glycerol 3-phosphate  (cytosol)
   Genes: SARG_RS12820

117. diacylglycerol kinase (n-C16:1), EC 2.7.1.107
   1,2-Diacyl-sn-glycerol (dihexadec-9-enoyl, n-C16:1) + ATP -> ADP + H+ + 1,2-dihexadec-9-enoyl-sn-glycerol 3-phosphate  (cytosol)
   Genes: SARG_RS12820

118. diacylglycerol kinase (n-C18:1), EC 2.7.1.107
   1,2-Diacyl-sn-glycerol (dioctadec-11-enoyl, n-C18:1) + ATP -> ADP + H+ + 1,2-dioctadec-11-enoyl-sn-glycerol 3-phosphate  (cytosol)
   Genes: SARG_RS12820

119. Glycerophosphodiester Phosphodiesterase (Glycerophosphocholine), EC 3.1.4.2, 3.1.4.46
   sn-Glycero-3-phosphocholine + H2O -> Choline + Glycerol 3-phosphate + H+  (cytosol)
   Genes: (SARG_RS10250 or SARG_RS13495) or (SARG_RS09385 or SARG_RS06190)

120. anteisopentadecanoyl-Diacylglycerol kinase, EC 2.7.1.107
   1,2-Dianteisopentadecanoyl-sn-glycerol + ATP -> ADP + H+ + 1,2-dianteisopentadecanoyl-sn-glycerol 3-phosphate (12-methyl-tetradecanoyl, anteiso-C15)  (cytosol)
   Genes: SARG_RS12820

121. isohexadecanoyl-Diacylglycerol kinase, EC 2.7.1.107
   1,2-Diisohexadecanoyl-sn-glycerol + ATP -> ADP + H+ + 1,2-diisohexadecanoyl-sn-glycerol 3-phosphate (14-methyl-pentadecanoyl, iso-C16)  (cytosol)
   Genes: SARG_RS12820

122. isopentadecanoyl-Diacylglycerol kinase, EC 2.7.1.107
   1,2-Diisopentadecanoyl-sn-glycerol + ATP -> ADP + H+ + 1,2-diisopentadecanoyl-sn-glycerol 3-phosphate (13-methyl-tetradecanoyl, iso-C15)  (cytosol)
   Genes: SARG_RS12820

123. isotetradecanoyl-Diacylglycerol kinase, EC 2.7.1.107
   1,2-Diisotetradecanoyl-sn-glycerol + ATP -> ADP + H+ + 1,2-diisotetradecanoyl-sn-glycerol 3-phosphate (12-methyl-tridecanoyl, iso-C14)  (cytosol)
   Genes: SARG_RS12820

124. Lysophospholipase L1 (2-acylglycerophosphoethanolamine, n-C12:0), EC 3.1.1.5
   1-Acyl-sn-glycero-3-phosphoethanolamine (n-C12:0) + H2O -> laurate + sn-Glycero-3-phosphoethanolamine + H+  (cytosol)
   Genes: SARG_RS11140 or SARG_RS13700

125. Glycerophosphodiester phosphodiesterase (Glycerophosphoethanolamine), EC 3.1.4.46
   sn-Glycero-3-phosphoethanolamine + H2O -> Ethanolamine + Glycerol 3-phosphate + H+  (cytosol)
   Genes: (SARG_RS10250 or SARG_RS13495) or (SARG_RS06190 or SARG_RS09385)

126. Lysophospholipase L1 (2-acylglycerophosphoethanolamine, n-C14:0), EC 3.1.1.5
   1-Acyl-sn-glycero-3-phosphoethanolamine (n-C14:0) + H2O -> sn-Glycero-3-phosphoethanolamine + H+ + tetradecanoate (n-C14:0)  (cytosol)
   Genes: SARG_RS13700 or SARG_RS11140

127. Lysophospholipase L1 (2-acylglycerophosphoethanolamine, n-C14:1), EC 3.1.1.5
   1-Acyl-sn-glycero-3-phosphoethanolamine (n-C14:1) + H2O -> sn-Glycero-3-phosphoethanolamine + H+ + tetradecenoate (n-C14:1)  (cytosol)
   Genes: SARG_RS11140 or SARG_RS13700

128. Lysophospholipase L1 (2-acylglycerophosphoethanolamine, n-C16:0), EC 3.1.1.5
   1-Acyl-sn-glycero-3-phosphoethanolamine (n-C16:0) + H2O -> sn-Glycero-3-phosphoethanolamine + H+ + Hexadecanoate (n-C16:0)  (cytosol)
   Genes: SARG_RS13700 or SARG_RS11140

129. Lysophospholipase L1 (2-acylglycerophosphoethanolamine, n-C16:1), EC 3.1.1.5
   1-Acyl-sn-glycero-3-phosphoethanolamine (n-C16:1) + H2O -> sn-Glycero-3-phosphoethanolamine + H+ + Hexadecenoate (n-C16:1)  (cytosol)
   Genes: SARG_RS11140 or SARG_RS13700

130. Lysophospholipase L1 (2-acylglycerophosphoethanolamine, n-C18:0), EC 3.1.1.5
   1-Acyl-sn-glycero-3-phosphoethanolamine (n-C18:0) + H2O -> sn-Glycero-3-phosphoethanolamine + H+ + octadecanoate (n-C18:0)  (cytosol)
   Genes: SARG_RS13700 or SARG_RS11140

131. Lysophospholipase L1 (2-acylglycerophosphoethanolamine, n-C18:1), EC 3.1.1.5
   1-Acyl-sn-glycero-3-phosphoethanolamine (n-C18:1) + H2O -> sn-Glycero-3-phosphoethanolamine + H+ + octadecenoate (n-C18:1)  (cytosol)
   Genes: SARG_RS11140 or SARG_RS13700

132. Lysophospholipase L1 (2-acylglycerophosphoglycerol, n-C12:0), EC 3.1.1.5
   1-Acyl-sn-glycero-3-phosphoglycerol (n-C12:0) + H2O -> laurate + Glycerophosphoglycerol + H+  (cytosol)
   Genes: SARG_RS11140 or SARG_RS13700

133. Glycerophosphodiester phosphodiesterase (Glycerophosphoglycerol), EC 3.1.4.46
   Glycerophosphoglycerol + H2O -> Glycerol 3-phosphate + Glycerol + H+  (cytosol)
   Genes: (SARG_RS13495 or SARG_RS10250) or (SARG_RS09385 or SARG_RS06190)

134. Lysophospholipase L1 (2-acylglycerophosphoglycerol, n-C14:0), EC 3.1.1.5
   1-Acyl-sn-glycero-3-phosphoglycerol (n-C14:0) + H2O -> Glycerophosphoglycerol + H+ + tetradecanoate (n-C14:0)  (cytosol)
   Genes: SARG_RS13700 or SARG_RS11140

135. Lysophospholipase L1 (2-acylglycerophosphoglycerol, n-C14:1), EC 3.1.1.5
   1-Acyl-sn-glycero-3-phosphoglycerol (n-C14:1) + H2O -> Glycerophosphoglycerol + H+ + tetradecenoate (n-C14:1)  (cytosol)
   Genes: SARG_RS11140 or SARG_RS13700

136. Lysophospholipase L1 (2-acylglycerophosphoglycerol, n-C16:0), EC 3.1.1.5
   1-Acyl-sn-glycero-3-phosphoglycerol (n-C16:0) + H2O -> Glycerophosphoglycerol + H+ + Hexadecanoate (n-C16:0)  (cytosol)
   Genes: SARG_RS11140 or SARG_RS13700

137. Lysophospholipase L1 (2-acylglycerophosphoglycerol, n-C16:1), EC 3.1.1.5
   1-Acyl-sn-glycero-3-phosphoglycerol (n-C16:1) + H2O -> Glycerophosphoglycerol + H+ + Hexadecenoate (n-C16:1)  (cytosol)
   Genes: SARG_RS13700 or SARG_RS11140

138. Lysophospholipase L1 (2-acylglycerophosphoglycerol, n-C18:0), EC 3.1.1.5
   1-Acyl-sn-glycero-3-phosphoglycerol (n-C18:0) + H2O -> Glycerophosphoglycerol + H+ + octadecanoate (n-C18:0)  (cytosol)
   Genes: SARG_RS11140 or SARG_RS13700

139. Lysophospholipase L1 (2-acylglycerophosphoglycerol, n-C18:1), EC 3.1.1.5
   1-Acyl-sn-glycero-3-phosphoglycerol (n-C18:1) + H2O -> Glycerophosphoglycerol + H+ + octadecenoate (n-C18:1)  (cytosol)
   Genes: SARG_RS13700 or SARG_RS11140

140. Lysophospholipase L2 (2-acylglycerophosphotidate, n-C12:0), EC 3.1.1.5
   2-dodecanoyl-sn-glycerol 3-phosphate + H2O -> laurate + Glycerol 3-phosphate + 2 H+  (cytosol)
   Genes: SARG_RS13700 or SARG_RS11140

141. Lysophospholipase L2 (2-acylglycerophosphotidate, n-C14:0), EC 3.1.1.5
   2-tetradecanoyl-sn-glycerol 3-phosphate + H2O -> Glycerol 3-phosphate + 2 H+ + tetradecanoate (n-C14:0)  (cytosol)
   Genes: SARG_RS13700 or SARG_RS11140

142. Lysophospholipase L2 (2-acylglycerophosphotidate, n-C14:1), EC 3.1.1.5
   2-tetradec-7-enoyl-sn-glycerol 3-phosphate + H2O -> Glycerol 3-phosphate + 2 H+ + tetradecenoate (n-C14:1)  (cytosol)
   Genes: SARG_RS13700 or SARG_RS11140

143. Lysophospholipase L2 (2-acylglycerophosphotidate, n-C16:0), EC 3.1.1.5
   2-hexadecanoyl-sn-glycerol 3-phosphate + H2O -> Glycerol 3-phosphate + 2 H+ + Hexadecanoate (n-C16:0)  (cytosol)
   Genes: SARG_RS13700 or SARG_RS11140

144. Lysophospholipase L2 (2-acylglycerophosphotidate, n-C16:1), EC 3.1.1.5
   2-hexadec-9-enoyl-sn-glycerol 3-phosphate + H2O -> Glycerol 3-phosphate + 2 H+ + Hexadecenoate (n-C16:1)  (cytosol)
   Genes: SARG_RS13700 or SARG_RS11140

145. Lysophospholipase L2 (2-acylglycerophosphotidate, n-C18:0), EC 3.1.1.5
   2-octadecanoyl-sn-glycerol 3-phosphate + H2O -> Glycerol 3-phosphate + 2 H+ + octadecanoate (n-C18:0)  (cytosol)
   Genes: SARG_RS13700 or SARG_RS11140

146. Lysophospholipase L2 (2-acylglycerophosphotidate, n-C18:1), EC 3.1.1.5
   2-octadec-11-enoyl-sn-glycerol 3-phosphate + H2O -> Glycerol 3-phosphate + 2 H+ + octadecenoate (n-C18:1)  (cytosol)
   Genes: SARG_RS11140 or SARG_RS13700

147. Lysophospholipase L2 (2-acylglycerophosphoethanolamine, n-C12:0), EC 3.1.1.5
   2-Acyl-sn-glycero-3-phosphoethanolamine (n-C12:0) + H2O -> laurate + sn-Glycero-3-phosphoethanolamine + H+  (cytosol)
   Genes: SARG_RS13700 or SARG_RS11140

148. Lysophospholipase L2 (2-acylglycerophosphoethanolamine, n-C14:0), EC 3.1.1.5
   2-Acyl-sn-glycero-3-phosphoethanolamine (n-C14:0) + H2O -> sn-Glycero-3-phosphoethanolamine + H+ + tetradecanoate (n-C14:0)  (cytosol)
   Genes: SARG_RS11140 or SARG_RS13700

149. Lysophospholipase L2 (2-acylglycerophosphoethanolamine, n-C14:1), EC 3.1.1.5
   2-Acyl-sn-glycero-3-phosphoethanolamine (n-C14:1) + H2O -> sn-Glycero-3-phosphoethanolamine + H+ + tetradecenoate (n-C14:1)  (cytosol)
   Genes: SARG_RS11140 or SARG_RS13700

150. Lysophospholipase L2 (2-acylglycerophosphoethanolamine, n-C16:0), EC 3.1.1.5
   2-Acyl-sn-glycero-3-phosphoethanolamine (n-C16:0) + H2O -> sn-Glycero-3-phosphoethanolamine + H+ + Hexadecanoate (n-C16:0)  (cytosol)
   Genes: SARG_RS13700 or SARG_RS11140

151. Lysophospholipase L2 (2-acylglycerophosphoethanolamine, n-C16:1), EC 3.1.1.5
   2-Acyl-sn-glycero-3-phosphoethanolamine (n-C16:1) + H2O -> sn-Glycero-3-phosphoethanolamine + H+ + Hexadecenoate (n-C16:1)  (cytosol)
   Genes: SARG_RS11140 or SARG_RS13700

152. Lysophospholipase L2 (2-acylglycerophosphoethanolamine, n-C18:0), EC 3.1.1.5
   2-Acyl-sn-glycero-3-phosphoethanolamine (n-C18:0) + H2O -> sn-Glycero-3-phosphoethanolamine + H+ + octadecanoate (n-C18:0)  (cytosol)
   Genes: SARG_RS11140 or SARG_RS13700

153. Lysophospholipase L2 (2-acylglycerophosphoethanolamine, n-C18:1), EC 3.1.1.5
   2-Acyl-sn-glycero-3-phosphoethanolamine (n-C18:1) + H2O -> sn-Glycero-3-phosphoethanolamine + H+ + octadecenoate (n-C18:1)  (cytosol)
   Genes: SARG_RS13700 or SARG_RS11140

154. Lysophospholipase L2 (2-acylglycerophosphoglycerol, n-C12:0), EC 3.1.1.5
   2-Acyl-sn-glycero-3-phosphoglycerol (n-C12:0) + H2O -> laurate + Glycerophosphoglycerol + H+  (cytosol)
   Genes: SARG_RS13700 or SARG_RS11140

155. Lysophospholipase L2 (2-acylglycerophosphoglycerol, n-C14:0), EC 3.1.1.5
   2-Acyl-sn-glycero-3-phosphoglycerol (n-C14:0) + H2O -> Glycerophosphoglycerol + H+ + tetradecanoate (n-C14:0)  (cytosol)
   Genes: SARG_RS11140 or SARG_RS13700

156. Lysophospholipase L2 (2-acylglycerophosphoglycerol, n-C14:1), EC 3.1.1.5
   2-Acyl-sn-glycero-3-phosphoglycerol (n-C14:1) + H2O -> Glycerophosphoglycerol + H+ + tetradecenoate (n-C14:1)  (cytosol)
   Genes: SARG_RS11140 or SARG_RS13700

157. Lysophospholipase L2 (2-acylglycerophosphoglycerol, n-C16:0), EC 3.1.1.5
   2-Acyl-sn-glycero-3-phosphoglycerol (n-C16:0) + H2O -> Glycerophosphoglycerol + H+ + Hexadecanoate (n-C16:0)  (cytosol)
   Genes: SARG_RS11140 or SARG_RS13700

158. Lysophospholipase L2 (2-acylglycerophosphoglycerol, n-C16:1), EC 3.1.1.5
   2-Acyl-sn-glycero-3-phosphoglycerol (n-C16:1) + H2O -> Glycerophosphoglycerol + H+ + Hexadecenoate (n-C16:1)  (cytosol)
   Genes: SARG_RS13700 or SARG_RS11140

159. Lysophospholipase L2 (2-acylglycerophosphoglycerol, n-C18:0), EC 3.1.1.5
   2-Acyl-sn-glycero-3-phosphoglycerol (n-C18:0) + H2O -> Glycerophosphoglycerol + H+ + octadecanoate (n-C18:0)  (cytosol)
   Genes: SARG_RS11140 or SARG_RS13700

160. Lysophospholipase L2 (2-acylglycerophosphoglycerol, n-C18:1), EC 3.1.1.5
   2-Acyl-sn-glycero-3-phosphoglycerol (n-C18:1) + H2O -> Glycerophosphoglycerol + H+ + octadecenoate (n-C18:1)  (cytosol)
   Genes: SARG_RS11140 or SARG_RS13700

Genes: SARG_RS10780, SARG_RS13525, SARG_RS09680, SARG_RS04945, SARG_RS15375, SARG_RS11275, SARG_RS12820, SARG_RS10940, SARG_RS10775, SARG_RS11440, SARG_RS08150, SARG_RS12035, SARG_RS11135, SARG_RS11130, SARG_RS10250, SARG_RS13495, SARG_RS09385, SARG_RS06190, SARG_RS11140, SARG_RS13700, SARG_RS11050